One subsystem of Path2Models BMID000000141429, a genome-scale metabolic model of Lactobacillus reuteri (strain DSM 20016): 1 reaction and 4 genes.
The model assigns no subsystems; reactions are grouped by the KEGG pathway of their KEGG reaction, so a group may be only a fragment of its pathway. Arrows are two-way because the pipeline did not curate directions.

1. Acetyl-CoA:carbon-dioxide ligase (ADP-forming), EC 6.4.1.2
   H(+) + malonyl-CoA(5-) + ADP + phosphate <-> acetyl-CoA(4-) + ATP + bicarbonate  (intracellular)
   Genes: Lreu_0982 or Lreu_0983 or Lreu_0984 or Lreu_0986

Subsystem: Tetracycline biosynthesis